One subsystem of iYLI647 (erik40021/Modeling_iGEM), a genome-scale metabolic model of an organism or community that the file does not name: 36 reactions.

1. adenosylmethionine decarboxylase, EC 4.1.1.50
   H + S Adenosyl L methionine -> CO2 + S_Adenosylmethioninamine  (cytoplasm)

2. spermidine synthase, EC 2.5.1.16
   S_Adenosylmethioninamine + Putrescine -> H + Spermidine + 5_Methylthioadenosine  (cytoplasm)

3. deoxyhypusine synthase cytosolicmitochondrial
   H2O [cytoplasm] + Ubiquinone_6 [mitochondrion] + Spermidine [cytoplasm] -> 4_Aminobutanal [cytoplasm] + Ubiquinol_6 [mitochondrion] + 1 3 Diaminopropane [cytoplasm]

4. spermine synthase, EC 2.5.1.16, 2.5.1.22
   S_Adenosylmethioninamine + Spermidine -> H + Spermine + 5_Methylthioadenosine  (cytoplasm)

5. carbamoyl phosphate synthase glutamine hydrolysing, EC 6.3.5.5
   H2O + 2 ATP + Bicarbonate + L_Glutamine -> 2 H + Phosphate + 2 ADP + L_Glutamate + Carbamoyl_phosphate  (cytoplasm)

6. ornithine carbamoyltransferase irreversible
   Carbamoyl_phosphate + Ornithine -> H + Phosphate + L_Citrulline  (cytoplasm)

7. argininosuccinate synthase reversible
   L_Aspartate + ATP + L_Citrulline <-> H + AMP + Diphosphate + N omega L Arginino succinate  (cytoplasm)

8. argininosuccinate lyase, EC 4.3.2.1
   N omega L Arginino succinate <-> L_Arginine + Fumarate  (cytoplasm)

9. arginase, EC 3.5.3.1
   H2O + L_Arginine -> Urea + Ornithine  (cytoplasm)

10. Ornithine Decarboxylase, EC 4.1.1.17
   H + Ornithine -> CO2 + Putrescine  (cytoplasm)

11. ornithine transaminase, EC 2.6.1.13
   2_Oxoglutarate + Ornithine -> L_Glutamate + L Glutamate 5 semialdehyde  (cytoplasm)

12. L glutamate 5 semialdehyde dehydratase reversible
   L Glutamate 5 semialdehyde <-> H2O + H + 1 Pyrroline 5 carboxylate  (cytoplasm)

13. pyrroline 5 carboxylate reductase, EC 1.5.1.2
   2 H + Nicotinamide adenine dinucleotide phosphate reduced + 1 Pyrroline 5 carboxylate -> NADP+ + L_Proline  (cytoplasm)

14. Prolyl tRNA synthetase, EC 6.1.1.15
   ATP + L_Proline + tRNA Pro -> AMP + Diphosphate + L Prolyl tRNA Pro  (cytoplasm)

15. glutamate 5 kinase, EC 2.7.2.11
   ATP + L_Glutamate -> ADP + L Glutamate 5 phosphate  (cytoplasm)

16. glutamate 5 semialdehyde dehydrogenase, EC 1.2.1.41
   H + Nicotinamide adenine dinucleotide reduced + L Glutamate 5 phosphate -> Phosphate + NAD+ + L Glutamate 5 semialdehyde  (cytoplasm)

17. glutamate 5 semialdehyde dehydrogenase, EC 1.2.1.41
   H + Nicotinamide adenine dinucleotide phosphate reduced + L Glutamate 5 phosphate -> NADP+ + Phosphate + L Glutamate 5 semialdehyde  (cytoplasm)

18. Arginyl tRNA synthetase, EC 6.1.1.19
   ATP + L_Arginine + tRNA Arg -> AMP + Diphosphate + L Arginyl tRNA Arg  (cytoplasm)

19. amidase, EC 3.5.1.4
   H2O + 4_Guanidinobutanamide -> Ammonium + 4_Guanidinobutanoate  (cytoplasm)

20. Arginyl tRNA synthetase mitochondrial, EC 6.1.1.19
   ATP + L_Arginine + tRNA Arg -> AMP + Diphosphate + L Arginyl tRNA Arg  (mitochondrion)

21. carbamoyl phosphate synthase glutamine hydrolysing nuclear, EC 6.3.5.5
   2 ATP + L_Glutamine + H2O + Bicarbonate -> 2 H + 2 ADP + Carbamoyl_phosphate + L_Glutamate + Phosphate  (nucleus)

22. L erythro 4 Hydroxyglutamate2 oxoglutarate aminotransferase, EC 2.6.1.23
   2_Oxoglutarate + L erythro 4 Hydroxyglutamate -> 4 Hydroxy 2 oxoglutarate + L_Glutamate  (cytoplasm)

23. L erythro 4 Hydroxyglutamate2 oxoglutarate aminotransferase peroxisomal, EC 2.6.1.23
   2_Oxoglutarate + L erythro 4 Hydroxyglutamate -> 4 Hydroxy 2 oxoglutarate + L_Glutamate  (peroxisome)

24. L glutamate 5 semialdehyde dehydratase reversible mitochondrial
   L Glutamate 5 semialdehyde <-> H + H2O + 1 Pyrroline 5 carboxylate  (mitochondrion)

25. L hydroxyproline reductase NAD, EC 1.5.1.12, 1.5.1.2
   2 H + Nicotinamide adenine dinucleotide reduced + L 1 Pyrroline 3 hydroxy 5 carboxylate -> NAD+ + trans 4 Hydroxy L proline  (cytoplasm)

26. L hydroxyproline reductase NADP, EC 1.5.1.12, 1.5.1.2
   2 H + Nicotinamide adenine dinucleotide phosphate reduced + L 1 Pyrroline 3 hydroxy 5 carboxylate -> NADP+ + trans 4 Hydroxy L proline  (cytoplasm)

27. L hydroxyproline dehydrogenase NAD mitochondrial, EC 1.5.1.12, 1.5.1.2
   trans 4 Hydroxy L proline + NAD+ -> 2 H + Nicotinamide adenine dinucleotide reduced + L 1 Pyrroline 3 hydroxy 5 carboxylate  (mitochondrion)

28. L 1 pyrroline 3 hydroxy 5 carboxylate dehydrogenase, EC 1.2.1.88, 1.5.1, 1.5.1.12
   2 H2O + NAD+ + L 1 Pyrroline 3 hydroxy 5 carboxylate -> H + Nicotinamide adenine dinucleotide reduced + L erythro 4 Hydroxyglutamate  (mitochondrion)

29. L erythro 4 Hydroxyglutamate2 oxoglutarate aminotransferase mitochondrial, EC 2.6.1.23
   2_Oxoglutarate + L erythro 4 Hydroxyglutamate -> 4 Hydroxy 2 oxoglutarate + L_Glutamate  (mitochondrion)

30. N acteylglutamate synthase mitochondrial, EC 2.3.1.1
   Acetyl_CoA + L_Glutamate -> H + Coenzyme_A + N Acetyl L glutamate  (mitochondrion)

31. acetylglutamate kinase mitochondrial, EC 2.7.2.8
   N Acetyl L glutamate + ATP -> N Acetyl L glutamyl 5 phosphate + ADP  (mitochondrion)

32. N acetyl g glutamyl phosphate reductase irreversible mitochondrial, EC 1.2.1.38
   H + N Acetyl L glutamyl 5 phosphate + Nicotinamide adenine dinucleotide phosphate reduced -> N Acetyl L glutamate 5 semialdehyde + NADP+ + Phosphate  (mitochondrion)

33. acteylornithine transaminase irreversible mitochondrial, EC 2.6.1.11
   L_Glutamate + N Acetyl L glutamate 5 semialdehyde -> N2 Acetyl L ornithine + 2_Oxoglutarate  (mitochondrion)

34. ornithine transacetylase irreversible mitochondrial, EC 2.3.1.35
   L_Glutamate + N2 Acetyl L ornithine -> N Acetyl L glutamate + Ornithine  (mitochondrion)

35. L hydroxyproline dehydrogenase NADP mitochondrial, EC 1.5.1.12, 1.5.1.2
   trans 4 Hydroxy L proline + NADP+ -> 2 H + Nicotinamide adenine dinucleotide phosphate reduced + L 1 Pyrroline 3 hydroxy 5 carboxylate  (mitochondrion)

36. proline oxidase NAD mitochondrial, EC 1.5.1.2, 1.5.99.8
   NAD+ + L_Proline -> 2 H + Nicotinamide adenine dinucleotide reduced + 1 Pyrroline 5 carboxylate  (mitochondrion)

Subsystem: Arginine and Proline Metabolism